Biotin metabolism in Kluyvera intermedia NBRC 102594 ATCC 33110
Subsystem of AGORA2 Kluyvera intermedia NBRC 102594 ATCC 33110, a genome-scale metabolic model of Kluyvera intermedia NBRC 102594 ATCC 33110, version 2.01. It holds 7 reactions and 9 genes.
Reactions are grouped by the subsystem they have in other AGORA2 strains.

1. 8-amino-7-oxononanoate synthase, EC 2.3.1.47
   L-alanine + H+ + Pimeloyl-CoA <-> 8-Amino-7-oxononanoate + CO2 + CoA  (cytoplasm)
   Genes: KIN01S_RS07295
   MetaNetX MNXR733

2. adenosylmethionine-8-amino-7-oxononanoate transaminase, EC 2.6.1.62
   8-Amino-7-oxononanoate + S-Adenosyl-L-methionine <-> S-Adenosyl-4-methylthio-2-oxobutanoate + 7,8-Diaminononanoate  (cytoplasm)
   Genes: KIN01S_RS07285
   MetaNetX MNXR700

3. dethiobiotin synthase, EC 6.3.3.3
   ATP + CO2 + 7,8-Diaminononanoate -> ADP + Dethiobiotin + 3 H+ + phosphate  (cytoplasm)
   Genes: KIN01S_RS07305 or KIN01S_RS13130
   MetaNetX MNXR1455

4. Biotin synthase, EC 2.8.1.6
   S-Adenosyl-L-methionine + Dethiobiotin + Sulfur -> Biotin + 5-Deoxyadenosine + H+ + L-methionine  (cytoplasm)
   Genes: KIN01S_RS07290
   MetaNetX MNXR81823

5. Biotin sulfoxide reductase, EC 1.-.-.-
   d-biotin d-sulfoxide + H+ + NADH -> Biotin + H2O + NAD+  (cytoplasm)
   Genes: KIN01S_RS09690
   MetaNetX MNXR26767

6. Biotin sulfoxide reductase, EC 1.-.-.-
   d-biotin d-sulfoxide + H+ + NADPH -> Biotin + H2O + NADP+  (cytoplasm)
   Genes: KIN01S_RS09690
   MetaNetX MNXR26768

7. biotin-carboxyl-carrier-protein:carbon-dioxide ligase (ADP-forming)
   Holocarboxylase (biotin covalent bound to Lys residue of apoC) + ATP + Bicarbonate -> ADP + Carboxybiotin-carboxyl-carrier protein + H+ + phosphate  (cytoplasm)
   Genes: unknown gene and KIN01S_RS04965 and KIN01S_RS04970 and KIN01S_RS21385

Genes: KIN01S_RS07285, KIN01S_RS07295, KIN01S_RS09690, KIN01S_RS04965, KIN01S_RS04970, KIN01S_RS21385, KIN01S_RS07290, KIN01S_RS07305, KIN01S_RS13130